L-isoleucine degradation II in an organism or community that the file does not name
Subsystem of agita_genomic (mishakula-group/Dechloromonas_agitata_GSM), a genome-scale metabolic model of an organism or community that the file does not name. It holds 21 reactions and 4 genes.

- 2-Oxoglutarate-c0 + L-Leucine-c0 <-> L-Glutamate-c0 + 4MOP-c0 in the cytosol. L-Leucine:2-oxoglutarate aminotransferase (EC 2.6.1.42), encoded by NZ_KI912532_1_1054905_1054018 or NZ_KI912532_1_3609769_3610662.
- 2-Oxoglutarate-c0 + L-Valine-c0 <-> L-Glutamate-c0 + 3-Methyl-2-oxobutanoate-c0 in the cytosol. L-Valine:2-oxoglutarate aminotransferase (EC 2.6.1.42), encoded by NZ_KI912532_1_1054905_1054018 or NZ_KI912532_1_3609769_3610662.
- 2-Oxoglutarate-c0 + L-Isoleucine-c0 <-> L-Glutamate-c0 + 3MOP-c0 in the cytosol. L-Isoleucine:2-oxoglutarate aminotransferase (EC 2.6.1.42), encoded by NZ_KI912532_1_1054905_1054018 or NZ_KI912532_1_3609769_3610662.
- H+-c0 + 3MOP-c0 -> CO2-c0 + 2-Methylbutanal-c0 in the cytosol. (3S)-3-Methyl-2-oxopentanoate carboxy-lyase (EC 4.1.1.72), no gene assigned.
- NAD-c0 + Ethanol-c0 <-> H+-c0 + NADH-c0 + Acetaldehyde-c0 in the cytosol. ethanol:NAD+ oxidoreductase (EC 1.1.1.1), encoded by NZ_KI912532_1_1578478_1579611.
- NAD-c0 + Retinol-c0 <-> H+-c0 + NADH-c0 + Retinal-c0 in the cytosol. retinol:NAD+ oxidoreductase (EC 1.1.1.1), encoded by NZ_KI912532_1_1578478_1579611.
- H+-c0 + NADH-c0 + Propanal-c0 <-> NAD-c0 + Optal-c0 in the cytosol. Propane-1,3-diol:NAD+ 1-oxidoreductase (EC 1.1.1.202), encoded by NZ_KI912532_1_1578478_1579611.
- NAD-c0 + Glycerol-c0 -> H+-c0 + NADH-c0 + D-Glyceraldehyde-c0 in the cytosol. Glycerol:NAD+ oxidoreductase (EC 1.1.1.21, 1.1.1.139), encoded by NZ_KI912532_1_1578478_1579611 or NZ_KI912532_1_2258826_2259962. Closed in the default model.
- NAD-c0 + 2-phenylethanol-c0 <-> H+-c0 + NADH-c0 + alpha-Tolualdehyde-c0 in the cytosol. Phenylethylalcohol:NAD+ oxidoreductase (EC 1.1.1.1), encoded by NZ_KI912532_1_1578478_1579611.
- NAD-c0 + Tyrosol <-> H+-c0 + NADH-c0 + 4-Hydroxyphenylacetaldehyde-c0 in the cytosol. 4-Hydroxyphenylethanol:NAD+ oxidoreductase (EC 1.1.1.1), encoded by NZ_KI912532_1_1578478_1579611.
- NAD-c0 + 5beta-Cholestane-3alpha,7alpha,26-triol <-> H+-c0 + NADH-c0 + 3alpha,7alpha-Dihydroxy-5beta-cholestan-26-al in the cytosol. rxn03282 (EC 1.1.1.1), encoded by NZ_KI912532_1_1578478_1579611.
- NAD-c0 + 3,4-Dihydroxyphenylethyleneglycol-c0 <-> H+-c0 + NADH-c0 + 3,4-Dihydroxymandelaldehyde-c0 in the cytosol. 3,4-dihydroxyphenylethyleneglycol:NAD+ oxidoreductase (EC 1.1.1.1), encoded by NZ_KI912532_1_1578478_1579611.
- NAD-c0 + Isoamyl alcohol-c0 <-> H+-c0 + NADH-c0 + 3-Methylbutanal-c0 in the cytosol. 3-Methylbutanol:NAD(P) oxidoreductase (EC 1.1.1.1), encoded by NZ_KI912532_1_1578478_1579611.
- NAD-c0 + 1-Naphthalenemethanol <-> H+-c0 + NADH-c0 + 1-Naphthaldehyde in the cytosol. 1-hydroxymethylnaphthalene:NAD+ oxidoreductase (EC 1.1.1.1), encoded by NZ_KI912532_1_1578478_1579611.
- NAD-c0 + (2-Naphthyl)methanol <-> H+-c0 + NADH-c0 + 2-Naphthaldehyde in the cytosol. (2-naphthyl)methanol:NAD+ oxidoreductase (EC 1.1.1.1), encoded by NZ_KI912532_1_1578478_1579611.
- H+-c0 + NADH-c0 + Chloral hydrate -> H2O-c0 + NAD-c0 + Trichloroethanol in the cytosol. Trichloroethanol:NAD+ oxidoreductase (EC 1.1.1.1), encoded by NZ_KI912532_1_1578478_1579611.
- H+-c0 + NADH-c0 + Aldophosphamide <-> NAD-c0 + Alcophosphamide in the cytosol. alcophosphamide:NAD+ oxidoreductase (EC 1.1.1.1), encoded by NZ_KI912532_1_1578478_1579611.
- NAD-c0 + 2-Phenyl-1,3-propanediol monocarbamate <-> H+-c0 + NADH-c0 + 3-Carbamoyl-2-phenylpropionaldehyde in the cytosol. 2-phenyl-1,3-propanediol monocarbamate:NAD+ oxidoreductase (EC 1.1.1.1), encoded by NZ_KI912532_1_1578478_1579611.
- NAD-c0 + 4-Hydroxy-5-phenyltetrahydro-1,3-oxazin-2-one <-> H+-c0 + NADH-c0 + 5-Phenyl-1,3-oxazinane-2,4-dione in the cytosol. 4-hydroxy-5-phenyltetrahydro-1,3-oxazin-2-one:NAD+ oxidoreductase (EC 1.1.1.1), encoded by NZ_KI912532_1_1578478_1579611.
- NAD-c0 + trans-3-Chloro-2-propene-1-ol <-> H+-c0 + NADH-c0 + 3-Chloroallyl aldehyde in the cytosol. trans-3-Chloro-2-propene-1-ol:NAD+ oxidoreductase (EC 1.1.1.1), encoded by NZ_KI912532_1_1578478_1579611.
- NAD-c0 + cis-3-Chloro-2-propene-1-ol <-> H+-c0 + NADH-c0 + cis-3-Chloroallyl aldehyde in the cytosol. cis-3-Chloro-2-propene-1-ol:NAD+ oxidoreductase (EC 1.1.1.1), encoded by NZ_KI912532_1_1578478_1579611.

Genes: NZ_KI912532_1_1578478_1579611, NZ_KI912532_1_2258826_2259962, NZ_KI912532_1_1054905_1054018, NZ_KI912532_1_3609769_3610662